One subsystem of AGORA 1.03 Staphylococcus simulans ACS-120-V-Sch1, a genome-scale metabolic model of Staphylococcus simulans ACS-120-V-Sch1: 10 reactions and 10 genes.

1. 2-Hydroxybutyrate:NAD+ Oxidoreductase, EC 1.1.1.27
   2-Hydroxybutyrate + NAD+ ⇌ 2-Oxobutanoate + H+ + NADH  (cytosol)
   Genes: g.28050.CDS.2313 or g.28050.CDS.954

2. 2-Oxobutanoate formate lyase, EC 2.3.1, 2.3.1.54
   2-Oxobutanoate + CoA → Formate + Propanoyl-CoA  (cytosol)
   Genes: g.28050.CDS.677

3. Phosphate acetyltransferase, EC 2.3.1.222, 2.3.1.8
   phosphate + Propanoyl-CoA → CoA + Propanoyl phosphate  (cytosol)
   Genes: g.28050.CDS.1792

4. Propionate kinase, EC 2.7.2.15
   ADP + Propanoyl phosphate ⇌ ATP + propionate  (cytosol)
   Genes: g.28050.CDS.1500

5. Acetate Coenzyme A Ligase (ADP-Forming), EC 6.2.1.13
   ATP + CoA + propionate → ADP + phosphate + Propanoyl-CoA  (cytosol)
   Genes: unknown gene and g.28050.CDS.1373

6. S 2 Methyl 3 oxopropanoyl CoA pyruvate carboxyltransferase
   (S)-methylmalonyl-CoA(5-) + pyruvate ⇌ Oxaloacetate + Propanoyl-CoA  (cytosol)
   Genes: g.28050.CDS.1766

7. Malonyl CoA pyruvate carboxytransferase
   Malonyl-CoA + pyruvate ⇌ Acetyl-CoA + Oxaloacetate  (cytosol)
   Genes: g.28050.CDS.1766

8. Acetoacetyl Coenzyme A:Acetate Coa-Transferase, EC 6.2.1.16
   acetoacetate + ATP + CoA → Acetoacetyl-CoA + AMP + Diphosphate  (cytosol)
   Genes: unknown gene and g.28050.CDS.511

9. (S)-Methylmalonyl-CoA hydrolase
   H2O + (S)-methylmalonyl-CoA(5-) → Methylmalonate + CoA + H+  (cytosol)
   Genes: g.28050.CDS.2019

10. 3-Oxopropanoate:NADP+ oxidoreductase (decarboxylating, CoA-acetylating)
   CoA + 3-oxopropanoate + NADP+ ⇌ H+ + Malonyl-CoA + NADPH  (cytosol)
   Genes: g.28050.CDS.1252

Subsystem: Propanoate metabolism